Cardiolipin Biosynthesis CL(i-12:0/13:0/i-16:0/a-21:0) (SMP0228223)

Organism: Homo sapiens
Category: Metabolite Pathway / Metabolic

Reactions among these elements:
1. Dihydroxyacetone phosphate + NADH => Glycerol 3-phosphate + NAD; catalyst: Glycerol-3-phosphate dehydrogenase [NAD(+)], cytoplasmic (GPD1)
2. Isododecanoyl-CoA + Glycerol 3-phosphate => Coenzyme A + LysoPA(i-12:0/0:0); catalyst: Glycerol-3-phosphate acyltransferase (GPAM)

Proteins:
Glycerol-3-phosphate dehydrogenase [NAD(+)], cytoplasmic (GPD1, P21695); 1-Acyl-sn-glycerol-3-phosphate acyltransferase epsilon (AGPAT5, Q9NUQ2); Phosphatidate cytidylyltransferase 2 (CDS2, O95674); CDP-diacylglycerol--glycerol-3-phosphate 3-phosphatidyltransferase, mitochondrial (PGS1, Q32NB8); Phosphatidylglycerophosphatase and protein-tyrosine phosphatase 1 (PTPMT1, Q8WUK0); Cardiolipin synthase (CRLS1, Q9UJA2); Glycerol-3-phosphate acyltransferase

Genes in the diagram:
GPAM

Metabolites:
CDP-DG(i-16:0/a-21:0); Coenzyme A; Cytidine monophosphate; Cytidine triphosphate; Dihydroxyacetone phosphate; Glycerol 3-phosphate; Hydrogen Ion; Isododecanoyl-CoA; LysoPA(i-12:0/0:0); NAD; NADH; PG(16:0/16:0); Phosphate; Pyrophosphate; Tridecanoyl-CoA; Water

Summary:
Cardiolipin (CL) is an important component of the inner mitochondrial membrane where it constitutes about 20% of the total lipid composition. It is essential for the optimal function of numerous enzymes that are involved in mitochondrial energy metabolism (Wikipedia). Cardiolipin biosynthesis occurs mainly in the mitochondria, but there also exists an alternative synthesis route for CDP-diacylglycerol that takes place in the endoplasmic reticulum. This second route may supplement this pathway. All membrane-localized enzymes are coloured dark green in the image. First, dihydroxyacetone phosphate (or glycerone phosphate) from glycolysis is used by the cytosolic enzyme glycerol-3-phosphate dehydrogenase [NAD(+)] to synthesize sn-glycerol 3-phosphate. Second, the mitochondrial outer membrane enzyme glycerol-3-phosphate acyltransferase esterifies an acyl-group to the sn-1 position of sn-glycerol 3-phosphate to form 1-acyl-sn-glycerol 3-phosphate (lysophosphatidic acid or LPA). Third, the enzyme 1-acyl-sn-glycerol-3-phosphate acyltransferase converts LPA into phosphatidic acid (PA or 1,2-diacyl-sn-glycerol 3-phosphate) by esterifying an acyl-group to the sn-2 position of the glycerol backbone. PA is then transferred to the inner mitochondrial membrane to continue cardiolipin synthesis. Fourth, magnesium-dependent phosphatidate cytidylyltransferase catalyzes the conversion of PA into CDP-diacylglycerol. Fifth, CDP-diacylglycerol--glycerol-3-phosphate 3-phosphatidyltransferase synthesizes phosphatidylglycerophosphate (PGP). Sixth, phosphatidylglycerophosphatase and protein-tyrosine phosphatase dephosphorylates PGP to form phosphatidylglycerol (PG). Last, cardiolipin synthase catalyzes the synthesis of cardiolipin by transferring a phosphatidyl group from a second CDP-diacylglycerol to PG. It requires a divalent metal cation cofactor.

References:
PMID 16678169, PMID 21173190, PMID 22409430, PMID 18238778, PMID 16460752, PMID 24549054, PMID 7772607, PMID 14702039, PMID 17974005